One subsystem of blankName (saracardoso/Metabolic_Models), a genome-scale metabolic model of Homo sapiens: 40 reactions and 81 genes.

1. MAR03905, EC 1.1.1.1, 1.1.1.71
   ethanol + NAD+ -> acetaldehyde + H+ + NADH  (cytosol)
   Genes: ADHFE1 or ADH6 or PTGR3 or ADH1A or ADH7 or ADH1B or ADH5 or ADH4 or ADH1C
   Evidence: PMID 10868354, 12491384, 12818203, 14674758, 15289102, 15299346, 15327949, 15682493, 15713978 Closed in the default model.

2. MAR04283, EC 1.2.1.5
   acetaldehyde + H2O + NADP+ -> acetate + 2 H+ + NADPH  (cytosol)
   Genes: ALDH3B1 or ALDH3A1 or ALDH3B2 or ALDH1A3
   Evidence: PMID 16411662, 2060039, 7779080, 8155713, 8605195, 9228057 Closed in the default model.

3. MAR04097, EC 6.2.1.1
   acetate + ATP + CoA -> acetyl-CoA + AMP + PPi  (cytosol)
   Genes: ACSS2
   Evidence: PMID 10843999, 11150295, 2884217, 4737256, 5995 Closed in the default model.

4. MAR04133, EC 6.2.1.1
   acetate + ATP + H+ -> acetyl adenylate + PPi  (cytosol)
   Genes: ACSS2
   Evidence: PMID 10843999, 14086739, 238571, 2901103 Closed in the default model.

5. MAR04108, EC 6.2.1.1
   acetyl adenylate + CoA -> acetyl-CoA + AMP + H+  (cytosol)
   Genes: ACSS2
   Evidence: PMID 10843999, 14086739, 238571, 2901103 Closed in the default model.

6. MAR03907, EC 1.1.1.2
   ethanol + NADP+ -> acetaldehyde + H+ + NADPH  (cytosol)
   Genes: AKR1A1

7. MAR04137, EC 1.2.4.1, 2.3.1.12, 1.8.1.4, 1.2.1.51
   CoA + NAD+ + pyruvate -> acetyl-CoA + CO2 + NADH  (mitochondria)
   Genes: DLD and PDHX and (PDHA1 or PDHA2) and DLAT and PDHB
   Evidence: PMID 11079566, 2643922, 8548923, 2249846

8. MAR04281, EC 1.1.1.27
   H+ + NADH + pyruvate <-> L-lactate + NAD+  (peroxisome)
   Genes: LDHB or LDHA or UEVLD or LDHC or LDHAL6A or LDHAL6B
   Evidence: PMID 12042361, 17045662, 7449128, 9927705

9. MAR08357, EC 1.2.1.3
   acetaldehyde + H2O + NAD+ -> acetate + 2 H+ + NADH  (mitochondria)
   Genes: ALDH3A2 or ALDH2 or ALDH1B1 or ALDH9A1 or ALDH7A1 Closed in the default model.

10. MAR04099, EC 6.2.1.1
   acetate + ATP + CoA -> acetyl-CoA + AMP + PPi  (mitochondria)
   Genes: ACSS3 or ACSS1
   Evidence: PMID 10843999, 11150295, 2884217, 4737256, 5995 Closed in the default model.

11. MAR04360, EC 1.2.1.49
   H2O + methylglyoxal + NADP+ -> 2 H+ + NADPH + pyruvate  (cytosol)
   Genes: PTGR3
   Evidence: PMID 20958, 4383524, 4391087, 6014, 7107625, 7107626, 7144586, 7763257, 7993370 Closed in the default model.

12. MAR04388, EC 1.1.1.27
   H+ + NADH + pyruvate -> L-lactate + NAD+  (cytosol)
   Genes: LDHB or LDHA or UEVLD or LDHC or LDHAL6A or LDHAL6B
   Evidence: PMID 12042361, 17045662, 7449128, 9927705 Closed in the default model.

13. MAR04363, EC 4.2.1.11
   2-phospho-D-glycerate <-> H2O + PEP  (cytosol)
   Genes: ENO1 or ENO3 or ENO2
   Evidence: PMID 3536714, 7357031

14. MAR04358, EC 2.7.1.40
   ADP + H+ + PEP -> ATP + pyruvate  (cytosol)
   Genes: PKM or TMEM54 or PKLR or HCN3
   Evidence: PMID 1009117, 7154942 Closed in the default model.

15. MAR04365, EC 5.4.2.11
   2-phospho-D-glycerate <-> 3-phospho-D-glycerate  (cytosol)
   Genes: PGAM2 or PGAM1 or BPGM or PGAM4
   Evidence: PMID 2840859, 6322090, 9688259

16. MAR04368, EC 2.7.2.3
   1,3-bisphospho-D-glycerate + ADP -> 3-phospho-D-glycerate + ATP  (cytosol)
   Genes: CRISP3 or PGK1 or MIA3 or PGK2
   Evidence: PMID 367367, 4203909 Closed in the default model.

17. MAR04370, EC 3.6.1.7
   1,3-bisphospho-D-glycerate + H2O -> 3-phospho-D-glycerate + H+ + Pi  (cytosol)
   Genes: ACYP1 or ACYP2 Closed in the default model.

18. MAR04371, EC 5.4.2.1, 5.4.2.4
   1,3-bisphospho-D-glycerate -> 2,3-bisphospho-D-glycerate + H+  (cytosol)
   Genes: PGAM2 or PGAM1 or BPGM or PGAM4

19. MAR04372, EC 3.1.3.13
   2,3-bisphospho-D-glycerate + H2O -> 3-phospho-D-glycerate + Pi  (cytosol)
   Genes: BPGM Closed in the default model.

20. MAR04373, EC 1.2.1.12
   1,3-bisphospho-D-glycerate + H+ + NADH <-> GAP + NAD+ + Pi  (cytosol)
   Genes: GAPDHS or GAPDH
   Evidence: PMID 12027953, 14993695, 3370218, 7144574

21. MAR04375, EC 4.1.2.13
   DHAP + GAP -> fructose-1,6-bisphosphate  (cytosol)
   Genes: ALDOC or ALDOB or ALDOA or LOC112694756
   Evidence: PMID 10641038, 10797566, 12417303, 12676688, 1392515, 2752067 Closed in the default model.

22. MAR04377, EC 3.1.3.11
   fructose-1,6-bisphosphate + H2O -> fructose-6-phosphate + Pi  (cytosol)
   Genes: FBP2 or FBP1
   Evidence: PMID 15295071, 214743, 3032541 Closed in the default model.

23. MAR04379, EC 2.7.1.11
   ATP + fructose-6-phosphate -> ADP + fructose-1,6-bisphosphate + H+  (cytosol)
   Genes: PFKP or PFKL or PFKM
   Evidence: PMID 12049998, 5667967 Closed in the default model.

24. MAR04301, EC 2.7.1.11
   fructose-6-phosphate + UTP -> fructose-1,6-bisphosphate + H+ + UDP  (cytosol)
   Genes: PFKP or PFKL or PFKM or CFAP410
   Evidence: PMID 11945275, 4276999 Closed in the default model.

25. MAR04381, EC 5.3.1.9
   fructose-6-phosphate <-> glucose-6-phosphate  (cytosol)
   Genes: GPI
   Evidence: PMID 2272676, 2843500

26. MAR04396, EC 5.4.2.2, 5.4.2.5, 5.4.2.6, 5.2.2.2
   glucose-1-phosphate <-> glucose-6-phosphate  (cytosol)
   Genes: PGM1 or PGM5 or PGM2
   Evidence: PMID 600270

27. MAR07748, EC 5.3.1.9
   beta-D-glucose-6-phosphate <-> glucose-6-phosphate  (cytosol)
   Genes: GPI

28. MAR07749, EC 5.3.1.9
   beta-D-glucose-6-phosphate <-> fructose-6-phosphate  (cytosol)
   Genes: GPI

29. MAR04391, EC 5.3.1.1
   DHAP <-> GAP  (cytosol)
   Genes: TPI1
   Evidence: PMID 1168838, 15262334, 15522269, 1959537, 2339591

30. MAR04521, EC 3.1.3.9
   glucose-6-phosphate + H2O -> glucose + Pi  (endoplasmic reticulum)
   Genes: G6PC1 or G6PC3 or G6PC2
   Evidence: PMID 12101013, 12485600, 1662952, 6291517, 6321405, 6935637 Closed in the default model.

31. MAR06410, EC 1.2.4.1
   H+ + lipoamide + pyruvate -> CO2 + S-acetyldihydrolipoamide  (mitochondria)
   Genes: (PDHA1 and PDHB) or (PDHA2 and PDHB)
   Evidence: PMID 18032470, 2323578, 2748588

32. MAR06412, EC 2.3.1.12
   CoA + S-acetyldihydrolipoamide -> acetyl-CoA + dihydrolipoamide  (mitochondria)
   Genes: (DLD and PDHA1 and DLAT and PDHB) or (DLD and DLAT and PDHA2 and PDHB)
   Evidence: PMID 12108679, 14741190

33. MAR07745, EC 5.1.3.3
   beta-D-glucose <-> glucose  (cytosol)
   Genes: GALM

34. MAR04394, EC 2.7.1.1, 2.7.1.2, 2.7.1.147
   ATP + glucose -> ADP + glucose-6-phosphate + H+  (cytosol)
   Genes: GCK or HKDC1 or HK1 or ADPGK or HK2 or HK3
   Evidence: PMID 16906315, 7061426, 7150652, 8717435 Closed in the default model.

35. MAR07746, EC 2.7.1.1, 2.7.1.2
   ATP + beta-D-glucose -> ADP + beta-D-glucose-6-phosphate + H+  (cytosol)
   Genes: GCK or HKDC1 or HK1 or HK2 or HK3 Closed in the default model.

36. MAR07747, EC 2.7.1.147
   ADP + beta-D-glucose -> AMP + beta-D-glucose-6-phosphate + H+  (cytosol)
   Genes: ADPGK

37. MAR08360, EC 1.11.1.6
   ethanol + H2O2 -> acetaldehyde + 2 H2O  (peroxisome)
   Genes: CAT Closed in the default model.

38. MAR08757
   ethanol + H+ + NADPH + O2 -> acetaldehyde + 2 H2O + NADP+  (cytosol)
   Genes: CYP2E1 Closed in the default model.

39. Glycerol-3-Phosphate Dehydrogenase (FAD), Mitochondrial, EC 1.1.99.5
   FAD [mitochondria] + sn-glycerol-3-phosphate [cytosol] -> DHAP [cytosol] + FADH2 [mitochondria]
   Genes: GPD2
   Evidence: PMID 11385633, 8549872 Closed in the default model.

40. MAR04355, EC 4.1.2.13
   DHAP + erythrose-4-phosphate -> sedoheptulose-1,7-bisphosphate  (cytosol)
   Genes: ALDOC or ALDOB or ALDOA or LOC112694756
   Evidence: PMID 10214945, 2198022, 4052378, 4084320, 6952783

Subsystem: Glycolysis / Gluconeogenesis